One subsystem of Lactobacillus sp. HMSC056D05 (Tjmoutinho/Lactobacillus), a genome-scale metabolic model of Lactobacillus sp. HMSC056D05: 4 reactions and 3 genes.
The model file names no subsystems; reactions are grouped by the subsystem or pathway that their identifiers have in BiGG, VMH, KEGG or MetaCyc, so a group may be only a fragment of its pathway.

1. Palmitoyl-CoA:retinol O-acyltransferase, EC 2.3.1.76
   Palmitoyl-CoA + Retinol <=> CoA + Retinol palmitate  (cytosol)
   Genes: 1739473_._3_._peg_._1832

2. Acyl-CoA:retinol O-acyltransferase, EC 2.3.1.76
   Retinol + Acyl-CoA <=> CoA + H+ + Retinyl ester  (cytosol)
   Genes: 1739473_._3_._peg_._1832

3. Retinol:NAD+ oxidoreductase, EC 1.1.1.1, 1.1.1.105
   NAD + Retinol <=> NADH + H+ + Retinal  (cytosol)
   Genes: 1739473_._3_._peg_._1533 or 1739473_._3_._peg_._2552

4. Palmitoyl-CoA:retinol O-acyltransferase, EC 2.3.1.76
   Palmitoyl-CoA + 11-cis-Retinol <=> CoA + 11-cis-Retinyl palmitate  (cytosol)
   Genes: 1739473_._3_._peg_._1832

Genes: 1739473_._3_._peg_._1832, 1739473_._3_._peg_._1533, 1739473_._3_._peg_._2552

Subsystem: Retinol metabolism